AGORA2 Escherichia coli KTE94: Arginine and proline metabolism
Organism: Escherichia coli KTE94
44 reactions and 70 genes.

reaction | equation | compartment | EC | gene rule | PMID
1P4H2CBXLAH: 1-Pyrroline-4-hydroxy-2-carboxylate aminohydrolase (decyclizing) | 1-Pyrroline-4-hydroxy-2-carboxylate + H2O + H+ <-> 2,5-Dioxopentanoate + Ammonium | cytosol | 3.5.4.22 | WGW_RS21125 | -
5DOAN: 5-deoxyadenosine nuclosidase | 5-Deoxyadenosine + H2O -> 5-deoxyribose + Adenine | cytosol | - | - | -
ACOTA: acetylornithine transaminase | N(2)-acetyl-L-ornithine + 2-Oxoglutarate <-> 2-acetamido-5-oxopentanoate + L-glutamate | cytosol | 2.6.1.11 | 1169368.3.4411_7.peg | -
GLU5K: glutamate 5-kinase | ATP + L-glutamate -> ADP + L-Glutamate 5-phosphate | cytosol | 2.7.2.11 | 1169368.3.422.peg | -
G5SDr: Glutamate-5-semialdehyde dehydrogenase, reversible | L-Glutamate 5-phosphate + H+ + NADPH <-> L-Glutamate 5-semialdehyde + NADP+ + phosphate | cytosol | 1.2.1.41 | 1169368.3.423.peg | -
ORNTAC: ornithine transacetylase | N(2)-acetyl-L-ornithine + L-glutamate <-> N-acetyl-L-glutamate(2-) + Ornithine | cytosol | 2.3.1.35 | 1169368.3.4410_17.peg | -
ACGK: acetylglutamate kinase | N-acetyl-L-glutamate(2-) + ATP -> N-acetyl-L-gamma-glutamyl phosphate(3-) + ADP | cytosol | 2.7.2.8 | (WP_001339391.1 or WGW_RS02860) or (WP_001339391.1 or WGW_RS02860) | -
ARGAMDTR: L-Arginine:glycine amidinotransferase | 4-Aminobutanoate + L-arginine <-> 4-Guanidinobutanoate + Ornithine | cytosol | - | WGW_RS23075 or WGW_RS19225 or WGW_RS02920 or WGW_RS11040 | -
4GBTAH: 4-Guanidinobutanoate amidinohydrolase | 4-Guanidinobutanoate + H2O <-> 4-Aminobutanoate + Urea | cytosol | - | WP_001298549.1 or WGW_RS21400 | -
ADMDC: Adenosylmethionine Decarboxylase | S-Adenosyl-L-methionine + H+ -> S-Adenosylmethioninamine + CO2 | cytosol | 4.1.1.50 | WGW_RS22525 | -
ALPHNH: allophanate hydrolase | Allophanate + H2O + 3 H+ -> 2 CO2 + 2 Ammonium | cytosol | 3.5.1.54 | WGW_RS19775 and WGW_RS19770 | -
AMID: amidase | 4-Guanidinobutanamide + H2O -> 4-Guanidinobutanoate + Ammonium | cytosol | 3.5.1.4 | WGW_RS21950 | -
AMID2: amidase | H2O + 2-Phenylacetamide -> Ammonium + phenylacetate | cytosol | 3.5.1.4 | WGW_RS21950 | -
AMID4: amidase | Acetamide + H2O -> Acetate + Ammonium | cytosol | 3.5.1.4 | WGW_RS21950 | -
AMID5: amidase | Acrylamide + H2O -> acrylate + Ammonium | cytosol | 3.5.1.4 | WGW_RS21950 | -
ARGDA: Arginine deiminase | L-arginine + H2O -> L-citrulline + Ammonium | cytosol | 3.5.3.6 | (WGW_RS01280 or WP_001683500.1) or (WGW_RS01280 or WP_001683500.1) | -
ARGDC: arginine decarboxylase | L-arginine + H+ -> agmatinium(2+) + CO2 | cytosol | 4.1.1.19 | WGW_RS01965 or WGW_RS08290 or (WP_001295380.1 or WP_000978665.1) | -
AGMT: agmatinase | agmatinium(2+) + H2O -> Putrescine + Urea | cytosol | 3.5.3.11 | WGW_RS08300 or WP_000105562.1 | -
PSCNABT: Spermidine:putrescine 4-aminobutyltransferase | Putrescine + Spermidine <-> trimethylenediaminium + Homospermidine | cytosol | - | WP_001295694.1 or WGW_RS02980 | -
PTRCABT: Putrescine:putrescine 4-aminobutyltransferase (ammonia-forming) | 2 Putrescine <-> Homospermidine + Ammonium | cytosol | - | WGW_RS02980 or WP_001295694.1 | -
PTRCTA: Putrescine Transaminase | 2-Oxoglutarate + Putrescine -> 4-Aminobutanal + L-glutamate | cytosol | 2.6.1.29 | WP_001297164.1 or WGW_RS07435 | -
ARGR: Arginine racemase | L-arginine <-> D-arginine | cytosol | - | WGW_RS03425 or WGW_RS11540 | -
AST: Arginine succinyltransferase | L-arginine + Succinyl-CoA -> CoA + H+ + N2-Succinyl-L-arginine | cytosol | 2.3.1.109 | WGW_RS14740 or WP_001682939.1 | -
SADH: Succinylarginine dihydrolase | 2 H2O + 2 H+ + N2-Succinyl-L-arginine -> CO2 + 2 Ammonium + N2-Succinyl-L-ornithine | cytosol | 2.6.1.69 | (WP_001682937.1 or WGW_RS14750) or (WGW_RS01280 or WP_001683500.1) | -
SOTA: Succinylornithine transaminase | 2-Oxoglutarate + N2-Succinyl-L-ornithine -> L-glutamate + N2-Succinyl-L-glutamate 5-semialdehyde | cytosol | 2.6.1.81 | WGW_RS14735 | -
SGSAD: Succinylglutamic semialdehyde dehydrogenase | H2O + NAD+ + N2-Succinyl-L-glutamate 5-semialdehyde -> 2 H+ + NADH + N2-Succinyl-L-glutamate | cytosol | 1.2.1.71 | WGW_RS14745 | -
SGDS: Succinylglutamate desuccinylase | H2O + N2-Succinyl-L-glutamate -> L-glutamate + Succinate | cytosol | 3.5.1.96 | (WP_000368502.1 or WGW_RS14755) or (WGW_RS14755 or WP_000368502.1) | -
CBMKr: Carbamate kinase | ATP + CO2 + Ammonium <-> ADP + Carbamoyl phosphate + 2 H+ | cytosol | 2.7.2.2 | WGW_RS01285 or WP_001682631.1 or WP_000037984.1 or WGW_RS20620 or WP_000855388.1 or WP_000428627.1 or WP_000240544.1 or WGW_RS21455 or WGW_RS03555 | -
ACOCT: N-acetylornithine carbamoyltransferase | N(2)-acetyl-L-ornithine + Carbamoyl phosphate -> N-Acetyl-L-citrulline + phosphate | cytosol | 2.1.3.9 | WP_001683269.1 or WGW_RS03580 or WP_000087271.1 or WGW_RS08310 or WGW_RS11035 or WP_001088086.1 | -
CRTNIH: Creatinine iminohydrolase | creatinine + H2O + H+ <-> N-Methylhydantoin + Ammonium | cytosol | - | WP_001176294.1 or WGW_RS16640 | -
EHGLAT: L-Erythro-4-Hydroxyglutamate:2-Oxoglutarate Aminotransferase | 2-Oxoglutarate + erythro-4-hydroxy-L-glutamate(1-) -> 4-hydroxy-2-oxoglutarate(2-) + L-glutamate | cytosol | 2.6.1.1 | WP_001682772.1 or WGW_RS18495 | -
DDPGA: 2-dehydro-3-deoxy-phosphogluconate aldolase | 4-hydroxy-2-oxoglutarate(2-) <-> glyoxylate + Pyruvate | cytosol | 4.1.2.14 | (WGW_RS14270 and WGW_RS14270) or WGW_RS14270 | -
GGGABADr: gamma-glutamyl-gamma aminobutyric acid dehydrogenase | gamma-glutamyl-gamma-butyraldehyde + H2O + NADP+ <-> gamma-glutamyl-gamma aminobutyric acid + 2 H+ + NADPH | cytosol | 1.2.1.- | WGW_RS05605 or WP_000799956.1 or WP_001289178.1 | -
GGGABARr: Gamma-glutamyl-gamma aminobutyric acid dehydrogenase, NAD | gamma-glutamyl-gamma-butyraldehyde + H2O + NAD+ <-> gamma-glutamyl-gamma aminobutyric acid + 2 H+ + NADH | cytosol | 1.2.1.- | WGW_RS05605 or WP_000799956.1 or WP_001289178.1 | -
MBPAOMT: S-Adenosyl-L-methionine:[myelin-basic-protein]-arginine N-omega methyltransferase | S-Adenosyl-L-methionine + [Myeline basic protein] L-arginine <-> S-Adenosyl-L-homocysteine + H+ + [Myeline basic protein] N(omega)-methyl-L-arginine | cytosol | - | WP_000096035.1 | -
MTAN: methylthioadenosine nucleosidase | 5-Methylthioadenosine + H2O -> 5-Methylthio-D-ribose + Adenine | cytosol | 3.2.2.16 | WGW_RS22335 and WGW_RS22335 | -
P5CRyr: L-ProlineNADP+ 5-oxidoreductase | NADP+ + L-proline <-> 1-Pyrroline-5-carboxylate + 2 H+ + NADPH | cytosol | 1.5.1.2 | WP_001298540.1 or WGW_RS21255 | -
PRO1x: L-ProlineNAD+ 5-Oxidoreductase | NAD+ + L-proline -> 1-Pyrroline-5-carboxylate + 2 H+ + NADH | cytosol | 1.5.1.2, 1.5.99.8 | WP_001298540.1 or WGW_RS21255 | -
PROD2: Proline Dehydrogenase | FAD + L-proline -> 1-Pyrroline-5-carboxylate + FADH2 + H+ | cytosol | 1.5.-.-, 1.5.99.8 | WGW_RS18150 | -
PROD3: Proline dehydrogenase (trans-4-Hydroxy-L-proline) | trans-4-hydroxy-L-proline + FAD <-> L-1-Pyrroline-3-hydroxy-5-carboxylate + FADH2 + H+ | cytosol | 1.5.99.8 | WGW_RS18150 | -
GSPMDA: Glutathionylspermidine amidase | Glutathionylspermidine + H2O -> Reduced glutathione + Spermidine | cytosol | 3.5.1.78 | WGW_RS07915 | -
GSPMDS: Glutathionylspermidine synthetase | ATP + Reduced glutathione + Spermidine -> ADP + Glutathionylspermidine + H+ + phosphate | cytosol | 6.3.1.8 | WGW_RS07915 | -
SPMDAT1: Spermidine acetyltransferase | Acetyl-CoA + Spermidine -> N(1)-acetylspermidinium(2+) + CoA + H+ | cytosol | 2.3.1.57 | WGW_RS15535 or WP_001138584.1 | -
SPMDAT2: Spermidine acetyltransferase (N8) | Acetyl-CoA + Spermidine -> CoA + H+ + N(8)-acetylspermidinium(2+) | cytosol | 2.3.1.57, 2.6.1.29 | WP_001138584.1 or WGW_RS15535 | -

Genes: WGW_RS21125, WP_001298549.1, WGW_RS21400, WP_001339391.1, WGW_RS02860, WP_001683269.1, WGW_RS03580, WP_000087271.1, WGW_RS08310, WGW_RS11035, WP_001088086.1, 1169368.3.4411_7.peg, WGW_RS22525, WGW_RS08300, WP_000105562.1, WGW_RS19775, WGW_RS19770, WGW_RS21950, WGW_RS23075, WGW_RS19225, WGW_RS02920, WGW_RS11040, WGW_RS01280, WP_001683500.1, WGW_RS01965, WGW_RS08290, WP_001295380.1, WP_000978665.1, WGW_RS03425, WGW_RS11540, WGW_RS14740, WP_001682939.1, WGW_RS01285, WP_001682631.1, WP_000037984.1, WGW_RS20620, WP_000855388.1, WP_000428627.1, WP_000240544.1, WGW_RS21455, WGW_RS03555, WP_001176294.1, WGW_RS16640, WGW_RS14270, WP_001682772.1, WGW_RS18495, 1169368.3.423.peg, WGW_RS05605, WP_000799956.1, WP_001289178.1, 1169368.3.422.peg, WGW_RS07915, WP_000096035.1, WGW_RS22335, 1169368.3.4410_17.peg, WP_001298540.1, WGW_RS21255, WGW_RS18150, WP_001295694.1, WGW_RS02980, WP_001297164.1, WGW_RS07435, WP_001682937.1, WGW_RS14750, WP_000368502.1, WGW_RS14755, WGW_RS14745, WGW_RS14735, WGW_RS15535, WP_001138584.1